AGORA2 Acinetobacter baumannii MDR ZJ06: Ubiquinone and other terpenoid-quinone biosynthesis
Organism: Acinetobacter baumannii MDR ZJ06
20 reactions and 8 genes.

1. S-adenosylmethione:2-demthylmenaquinone methyltransferase (menaquinone 8)
   2-Demethylmenaquinone 8 + S-Adenosyl-L-methionine ⇌ S-Adenosyl-L-homocysteine + proton + Menaquinone 8  (cytosol)
   Genes: 497978.4.393.peg

2. 3-demethylubiquinone-9 3-o-methyltransferase, EC 2.1.1.64
   S-Adenosyl-L-methionine + 2-Octaprenyl-3-methyl-5-hydroxy-6-methoxy-1,4-benzoquinone ⇌ S-Adenosyl-L-homocysteine + Ubiquinone-8  (cytosol)
   Genes: 497978.4.58_11.peg or 497978.4.58_11.peg

3. Chorismate pyruvate lyase, EC 4.1.3.40
   chorismate → 4-hydroxybenzoate + Pyruvate  (cytosol)
   Genes: 497978.4.2648_1.peg

4. Hydroxybenzoate octaprenyltransferase, EC 2.5.1.39
   4-hydroxybenzoate + all-trans-Octaprenyl diphosphate → 3-Octaprenyl-4-hydroxybenzoate + Diphosphate  (cytosol)
   Genes: 497978.4.2647_4.peg

5. Octaprenyl-hydroxybenzoate decarboxylase, EC 4.1.1.-
   3-Octaprenyl-4-hydroxybenzoate + proton → 2-Octaprenylphenol + Carbon dioxide  (cytosol)
   Genes: 497978.4.396_7.peg

6. R04987, EC 1.14.13.-
   2-Octaprenylphenol + proton + Nicotinamide adenine dinucleotide phosphate - reduced + O2 → 2-Octaprenyl-6-hydroxyphenol + Water + Nicotinamide adenine dinucleotide phosphate  (cytosol)
   Genes: 497978.4.1194.peg

7. 2-octaprenyl-6-hydroxyphenol methylase, EC 2.1.1.222, 2.1.1.64
   2-Octaprenyl-6-hydroxyphenol + S-Adenosyl-L-methionine → 2-Octaprenyl-6-methoxyphenol + S-Adenosyl-L-homocysteine + proton  (cytosol)
   Genes: 497978.4.58_11.peg or 497978.4.58_11.peg

8. 2-octaprenyl-6-methoxyphenol hydroxylase, EC 1.14.13.-
   2-Octaprenyl-6-methoxyphenol + O2 → 2-Octaprenyl-6-methoxy-1,4-benzoquinone + Water  (cytosol)
   Genes: 497978.4.1193.peg

9. 2-octaprenyl-6-methoxyphenol hydroxylase (anaerobic), EC 1.14.13.-
   2-Octaprenyl-6-methoxyphenol + 2 ATP + 3 Water + Nicotinamide adenine dinucleotide → 2-Octaprenyl-6-methoxy-1,4-benzoquinol + 2 ADP + 3 proton + Nicotinamide adenine dinucleotide - reduced + 2 hydrogenphosphate  (cytosol)

10. 2-Octaprenyl-6-methoxy-benzoquinol methylase, EC 2.1.1.201
   2-Octaprenyl-6-methoxy-1,4-benzoquinol + S-Adenosyl-L-methionine → 2-Octaprenyl-3-methyl-6-methoxy- 1,4-benzoquinol + S-Adenosyl-L-homocysteine + proton  (cytosol)

11. 2-Octaprenyl-3-methyl-6-methoxy-1,4-benzoquinol hydroxylase (anaerobic), EC 1.14.13.-
   2-Octaprenyl-3-methyl-6-methoxy- 1,4-benzoquinol + 2 ATP + 3 Water + Nicotinamide adenine dinucleotide → 2-Octaprenyl-3-methyl-5-hydroxy-6-methoxy-1,4-benzoquinol + 2 ADP + 3 proton + Nicotinamide adenine dinucleotide - reduced + 2 hydrogenphosphate  (cytosol)

12. 3-Dimethylubiquinonol 3-methyltransferase, EC 2.1.1.64
   2-Octaprenyl-3-methyl-5-hydroxy-6-methoxy-1,4-benzoquinol + S-Adenosyl-L-methionine → S-Adenosyl-L-homocysteine + proton + Ubiquinol-8  (cytosol)

13. 2-Octaprenylphenol hydroxylase (anaerobic)
   2-Octaprenylphenol + 2 ATP + 3 Water + Nicotinamide adenine dinucleotide → 2-Octaprenyl-6-hydroxyphenol + 2 ADP + 3 proton + Nicotinamide adenine dinucleotide - reduced + 2 hydrogenphosphate  (cytosol)

14. 2 succinyl 6 hydroxy 2 4 cyclohexadiene 1 carboxylate synthase, EC 4.2.99.20, 2.2.1.9
   2-Oxoglutarate + proton + Isochorismate ⇌ 2-Succinyl-6-hydroxy-2,4-cyclohexadiene-1-carboxylate + Carbon dioxide + Pyruvate  (cytosol)

15. O-succinylbenzoate-CoA synthase, EC 4.2.1.-
   2-Succinyl-6-hydroxy-2,4-cyclohexadiene-1-carboxylate → Water + o-Succinylbenzoate  (cytosol)

16. o-succinylbenzoate-CoA ligase, EC 6.2.1.26
   ATP + Coenzyme A + o-Succinylbenzoate → AMP + Diphosphate + O-Succinylbenzoyl-CoA  (cytosol)

17. naphthoate synthase, EC 4.1.3.36
   O-Succinylbenzoyl-CoA → Coenzyme A + 1,4-Dihydroxy-2-naphthoate  (cytosol)

18. 1,4-dihydroxy-2-naphthoate octaprenyltransferase, EC 2.5.1.74
   1,4-Dihydroxy-2-naphthoate + proton + all-trans-Octaprenyl diphosphate → 2-Demethylmenaquinol 8 + Carbon dioxide + Diphosphate  (cytosol)

19. S-adenosylmethione:2-demthylmenaquinole methyltransferase (menaquinone 8), EC 2.1.1.163
   2-Demethylmenaquinol 8 + S-Adenosyl-L-methionine → S-Adenosyl-L-homocysteine + proton + Menaquinol 8  (cytosol)

20. isochorismate synthase, EC 5.4.99.6
   chorismate ⇌ Isochorismate  (cytosol)
   Genes: ABZJ_RS13640